Reactions with no subsystem in Helicobacter cinaedi CCUG 18818 = ATCC BAA-847
Subsystem of 1206745.3 (emmamglass/PATHGENN), a genome-scale metabolic model of Helicobacter cinaedi CCUG 18818 = ATCC BAA-847. It holds 83 reactions and 97 genes.
Identifiers like stq:Spith_2022 are KEGG genes, often of other species, which seem to stand in for this genome's matching genes.

1. 3-Methyl-2-Oxobutanoate:Lipoamide Oxidoreductase(Decarboxylating And Acceptor-2-Methylpropanoylating), EC 1.2.4.4
   3-Methyl-2-oxobutanoate + Lipoamide + H+ → S-(2-Methylpropionyl)-dihydrolipoamide + CO2  (cytosol)
   Genes: stq:Spith_2022 or vbl:L21SP4_02476

2. 2-oxoisovalerate dehydrogenase, putative / 3-methyl-2-oxobutanoate dehydrogenase, putative / branched-chain alpha-keto acid dehydrogenase E1 alpha subunit, putative, EC 1.2.4.4
   2-Oxo-3-methylvalerate + H+ + Lipoamide ⇌ S-(2-Methylbutanoyl)-dihydrolipoamide + CO2  (cytosol)
   Genes: stq:Spith_2022 or vbl:L21SP4_02476

3. Pled, EC 2.7.7.65
   2 GTP ⇌ 2 PPi + cdiGMP + 2 H+  (cytosol)
   Genes: paco:AACT_2886 or mev:Metev_1159 or agc:BSY240_1070 or dsf:UWK_03168 or lsd:EMK97_18055 or dti:Desti_0042 or tfr:BR63_17360 or asoc:CB4_03438 or paco:AACT_1468 or gao:A2G06_00385 or tjr:TherJR_1765 or tai:Taci_0355

4. Phosphodiesterase (Misleading), EC 3.1.4.52
   H2O + cdiGMP ⇌ 5'-Phosphoguanylyl(3'->5')guanosine + H+  (cytosol)
   Genes: scot:HBA18_16695 or sks:FCN78_13890 or amal:I607_15875 or mad:HP15_p187g91

5. N-Acetylmuramoyl-Ala amidohydrolase, EC 3.5.1.28
   N-Acetylmuramoyl-Ala + H2O ⇌ N-Acetyl-D-muramoate + L-Alanine  (cytosol)
   Genes: hcb:HCBAA847_0366 or cpo:COPRO5265_1143 or psy:PCNPT3_02190 or roc:HF520_02550 or bmeg:BG04_5564

6. Protein biosynthesis
   0.5 L-Alanine + 0.25 L-Arginine + 0.5 L-Asparagine + 0.5 L-Aspartate + 0.05 L-Cysteine + 0.25 L-Glutamine + 0.5 L-Glutamate + 0.5 Glycine + 0.05 L-Histidine + 0.5 L-Isoleucine + 0.5 L-Leucine + 0.5 L-Lysine + 0.25 L-Methionine + 0.5 L-Phenylalanine + 0.25 L-Proline + 0.5 L-Serine + 0.5 L-Threonine + 0.05 L-Tryptophan + 0.25 L-Tyrosine + 0.5 L-Valine + H2O + 20 ATP → Protein biosynthesis + 20 ADP + 20 Phosphate  (cytosol)

7. Biomass Reaction
   0.4 Protein biosynthesis + 0.15 RNA transcription + 0.05 DNA replication + 0.05 Lipid + 0.2 Cofactor Pool + 20 H2O + 20 ATP → Biomass + 20 ADP + 20 Phosphate  (cytosol)

8. Hydrogen Sulfide Nadp Oxidoreductase
   NADP + 3 H2O + H2S ⇌ NADPH + Sulfite + 5 H+  (cytosol)
   Genes: mgro:FZ046_21945

9. O3-Acetyl-L-serine acetate-lyase (adding hydrogen sulfide), EC 2.5.1.47, 2.5.1.49
   O-Acetyl-L-serine + H2S2O3 + trdrd ⇌ Acetate + H+ + Sulfite + L-Cysteine + trdox  (cytosol)
   Genes: hcp:HCN_1178 or deu:DBW_0252 or hcp:HCN_0367 or hcp:HCN_0263

10. thiazole phosphate synthesis
   ATP + L-Tyrosine + L-Cysteine + 1-deoxy-D-xylulose5-phosphate → 4-Hydroxy-benzylalcohol + H2O + CO2 + PPi + AMP + L-Alanine + 2 H+ + 4-Methyl-5--2-phosphoethyl-thiazole  (cytosol)

11. 4-hydroxy-benzyl-alcohol dehydrogenase
   NAD + 4-Hydroxy-benzylalcohol → NADH + H+ + p-Hydroxybenzaldehyde  (cytosol)

12. ATP:adenylylsulfate 3'-phosphotransferase, EC 2.7.1.25
   ATP + Adenylylselenate ⇌ 3'-Phosphoadenylylselenate + ADP + H+  (cytosol)
   Genes: pmob:HG718_01310 or fpla:A4U99_03100 or gni:GNIT_1188 or bra:BRADO1063 or rpt:Rpal_0824 or ahu:A6A40_03165

13. Atp:L-Selenomethione S-Adenosyltransferase, EC 2.5.1.6
   Selenomethionine + H2O + ATP ⇌ Se-Adenosylselenomethionine + Phosphate + PPi + H+  (cytosol)
   Genes: hcb:HCBAA847_1192

14. UDP-N-acetyl-D-glucosamine:protein-O-beta-N-acetyl-D-glucosaminyl transferase, EC 2.4.1.255
   [Protein]-L-serine + UDP-N-acetylglucosamine ⇌ [Protein]-3-O-(N-acetyl-D-glucosaminyl)-L-serine + UDP  (cytosol)
   Genes: hadh:FRZ61_11600 or mana:MAMMFC1_02625 or kma:B9H00_16455 or bgj:AWC36_09725

15. CTP:tRNA cytidylyltransferase, EC 2.7.7.72
   CTP + tRNA with a 3' cytidine ⇌ tRNA with a 3' CC + PPi + H+  (cytosol)
   Genes: hcb:HCBAA847_0920

16. ATP:tRNA adenylyltransferase, EC 2.7.7.72
   tRNA with a 3' CC + ATP ⇌ tRNA with a 3' CCA end + PPi + H+  (cytosol)
   Genes: hcb:HCBAA847_0920

17. Nicotinate Nucleotide Pyrophosphate Phosphoribosyltransferase Carboxylating
   H+ + 5 PRPP + 3 Quinolinate → 13 CO + 3 Nicotinate ribonucleotide + 6 PPi  (cytosol)
   Genes: hcp:HCN_0936

18. Plastoquinol:oxidized-plastocyanin oxidoreductase, EC 1.10.9.1
   Plastoquinol-9 + 2 Oxidized plastocyanin ⇌ Plastoquinone A + 2 Reduced plastocyanin + 2 H+  (cytosol)
   Genes: gme:Gmet_1922

19. Plastoquinol:oxidized-plastocyanin oxidoreductase, EC 1.10.9.1
   Plastoquinol-1 + 2 Oxidized plastocyanin ⇌ Plastoquinone-1 + 2 H+ + 2 Reduced plastocyanin  (cytosol)
   Genes: gme:Gmet_1922

20. 3'(2'),5'-BISPHOSPHATE-NUCLEOTIDASE-RXN, EC 3.1.3.7
   Adenosine 3-5-bisphosphate + H2O → AMP + Phosphate  (cytosol)
   Genes: kst:KSMBR1_2007 or dal:Dalk_2742 or capn:CBG49_08815

21. Udp Glucose Nad 6 Oxidoreductase
   UDP-glucose + H2O + NAD → UDPglucuronate + NADH + 4 H+  (cytosol)
   Genes: hcb:HCBAA847_1968 or hcp:HCN_1731

22. Alpha-D-Glucuronate:N-Acetyl-Beta-D-Galactosaminyl-(1->4)-Beta-D-Glucuronosyl-Proteoglycan 3-Beta-Glucuronosyltransferase, EC 2.4.1.226
   N-Acetyl-beta-D-galactosaminyl-(1->4)-beta-D- glucuronosylproteoglycan + UDPglucuronate ⇌ beta-D-Glucuronosyl-(1->3)-N-acetyl-beta-D-galactosaminyl-(1->4)- beta-D-glucuronosylproteoglycan + UDP  (cytosol)
   Genes: fbl:Fbal_0446 or ag:BAC00523

23. 2-oxoglutarate synthase, EC 1.2.7.3
   CO2 + H+ + Succinyl-CoA + Reducedferredoxin ⇌ CoA + 2-Oxoglutarate + Oxidizedferredoxin  (cytosol)
   Genes: hcb:HCBAA847_1813 or hcb:HCBAA847_1814 or hcp:HCN_1585 or hcp:HCN_1588

24. (FeFe)-hydrogenase, EC 1.12.7.2, 1.12.99.-
   2 H+ + 2 Reducedferredoxin ⇌ 2 Oxidizedferredoxin + H2  (cytosol)
   Genes: mfo:Metfor_0144 or barc:AOA65_1904 or atm:ANT_22050

25. Zeta Carotene Hydrogen Donor Oxygen Oxidoreductase
   Neurosporene + H2 → zeta-Carotene  (cytosol)
   Genes: hhd:HBHAL_2760

26. NADH:(quinone-acceptor) oxidoreductase, EC 1.6.5.2
   Vitamin K + NADH + H+ ⇌ Reduced Vitamin K + NAD  (cytosol)
   Genes: acaa:ACAN_2637 or bcz:BCE33L3128

27. (S)-2-Acetolactate pyruvate-lyase (carboxylating), EC 2.2.1.6
   2-Hydroxyethyl-ThPP + Pyruvate ⇌ (2S)-2-hydroxy-2-methyl-3-oxobutanoate + TPP  (cytosol)
   Genes: hcp:HCN_1726 or hcb:HCBAA847_1964

28. (S)-2-Aceto-2-hydroxybutanoate pyruvate-lyase (carboxylating), EC 2.2.1.6
   2-Oxobutyrate + 2-Hydroxyethyl-ThPP ⇌ 2-Aceto-2-hydroxybutanoate + TPP  (cytosol)
   Genes: hcp:HCN_1726 or hcb:HCBAA847_1964

29. 2-Acetolactate pyruvate-lyase (carboxylating), EC 2.2.1.6
   Pyruvate + 2-Hydroxyethyl-ThPP ⇌ TPP + ALCTT  (cytosol)
   Genes: hcp:HCN_1726 or hcb:HCBAA847_1964

30. [enzyme]-S-sulfanylcysteine:tRNA-uridine sulfurtransferase(ATP-hydrolysing), EC 2.8.1.4
   tRNA uridine + C15812 + ATP ⇌ tRNA containing s2U + C15811 + PPi + AMP  (cytosol)
   Genes: rxy:Rxyl_1354 or hcb:HCBAA847_2311 or hcp:HCN_1853 or hcp:HCN_2042

31. dTDPglucose 4-epimerase, EC 5.1.3.2
   dTDPglucose ⇌ dTDP-galactose  (cytosol)
   Genes: hcp:HCN_1556 or hcp:HCN_0308 or hcb:HCBAA847_0313 or acib:ACBT_0331 or nmz:NMBNZ0533_0083

32. Acylphosphatase, EC 3.6.1.7
   1,3-Bisphospho-D-glycerate + H2O → Phosphate + H+ + 3-Phosphoglycerate  (cytosol)
   Genes: psub:Pelsub_P2028 or hcp:HCN_1267

33. Methanol Hydrogen Peroxide Oxidoreductase, EC 1.11.1.21, 1.11.1.6, 1.11.1.7
   H2O2 + Methanol → Formaldehyde + 2 H2O  (cytosol)
   Genes: hcb:HCBAA847_0874 or hcp:HCN_0210 or rsa:RSal33209_0845

34. Geranylgeranyl Reductase
   Geranylgeranyl diphosphate + NADPH + 5 H+ ⇌ NADP + Phytyl diphosphate  (cytosol)
   Genes: aoe:Clos_1275 or mbj:KQ51_00171

35. Udp-N-Acetyl-D-Galactosamine:D-Glucuronyl-N-Acetyl-1,3-Beta-D-Galactosaminylproteoglycan Beta-1,4-N-Acetylgalactosaminyltransferase, EC 2.4.1.175
   D-Glucuronyl-N-acetyl-1,3-beta-D-galactosaminylproteoglycan + UDP-N-acetyl-D-galactosamine ⇌ N-Acetyl-beta-D-galactosaminyl-1,4-beta-D-glucuronyl-N-acetyl-1,3- beta-D-galactosaminylproteoglycan + UDP  (cytosol)
   Genes: fbl:Fbal_0446 or ag:BAC00523

36. tRNA containing 5-carboxymethylaminomethyl-2-thiouridine:oxygenoxidoreductase, EC 1.5.3.-
   tRNA containing cnm5s2U + H2O + O2 ⇌ tRNA containing 5-aminomethyl-2-thiouridine + H2O2 + Glyoxalate  (cytosol)
   Genes: xpo:XPG1_1187

37. S-adenosyl-L-methionine:tRNA 5-methylaminomethyl-2-thiouridinemethyltransferase, EC 2.1.1.61
   tRNA containing 5-aminomethyl-2-thiouridine + S-Adenosyl-L-methionine ⇌ tRNA containing 5-methylaminomethyl-2-thiouridylate + S-Adenosyl-homocysteine + H+  (cytosol)
   Genes: xpo:XPG1_1187

38. 4-(phosphonooxy)threonine:NAD oxidoreductase, EC 1.1.1.262
   NAD + 4-(Phosphonooxy)-threonine → NADH + CO2 + 3-Amino-2-oxopropyl phosphate  (cytosol)
   Genes: rhj:HZY79_12550 or hcp:HCN_1724

39. tRNA-guanine:queuine tRNA-ribosyltransferase, EC 2.4.2.29
   Base Q + tRNA guanine ⇌ tRNA queuine + Guanine  (cytosol)
   Genes: hcp:HCN_0360 or cis:CINS_0506 or psf:PSE_3210

40. 1.3.1.10-RXN, EC 1.3.1.104, 1.3.1.39
   Acyl-[acyl-carrier protein] + NADP ⇌ trans-2,3-Dehydroacyl-[acyl-carrier protein] + NADPH + H+  (cytosol)
   Genes: hcp:HCN_1899

41. Os03g0599800 protein, EC 5.4.99.30
   UDP-L-arabinofuranose ⇌ UDP-L-arabinose  (cytosol)
   Genes: hcb:HCBAA847_0661

42. Malate Oxidase, EC 1.1.3.3
   O2 + L-Malate → H2O2 + Oxaloacetate  (cytosol)
   Genes: hcb:HCBAA847_1101

43. 2-dehydro-L-idonate:NADP+ 5-oxidoreductase, EC 1.1.1.274
   2-Dehydro-D-galactonate + NADP ⇌ 2,5-diketo-D-gluconate + NADPH + H+  (cytosol)
   Genes: erm:EYR00_12015

44. Aconitate Hydratase, Glyoxysome, EC 4.2.1.3
   Citrate ⇌ Isocitrate  (cytosol)
   Genes: hcb:HCBAA847_1087

45. Monocarboxylic acid amide amidohydrolase, EC 3.5.1.4
   Monocarboxylic acid amide + H2O ⇌ NH3 + Carboxylic acid  (cytosol)
   Genes: lagg:B0E33_10030

46. Histidinol dehydrogenase, EC 1.1.1.23
   H2O + 2 NAD + L-Histidinol ⇌ 2 NADH + 3 H+ + L-Histidine  (cytosol)
   Genes: hcb:HCBAA847_1100

47. ATP:N-acetyl-D-glucosamine 1-phosphotransferase, EC 2.7.1.162
   ATP + N-Acetyl-beta-D-glucosamine ⇌ 2-acetamido-2-deoxy-1-O-phosphonato-alpha-D-glucopyranose + ADP + H+  (cytosol)
   Genes: mea:Mex_1p4874

48. rxn03282, EC 1.1.1.1
   5beta-Cholestane-3alpha,7alpha,26-triol + NAD ⇌ 3alpha,7alpha-Dihydroxy-5beta-cholestan-26-al + NADH + H+  (cytosol)
   Genes: afc:AFAEC_0067

49. Sodium Pump, EC 3.6.3.9, 7.2.2.l
   H2O [extracellular] + 2 K+ [extracellular] + 3 Na+ [extracellular] + ATP [cytosol] → 2 K+ [cytosol] + 3 Na+ [cytosol] + ADP [cytosol] + Phosphate [cytosol] + H+ [cytosol]

50. 4-amino-2-methyl-5-phosphomethylpyrimidine synthetase
   H2O + NAD + AIR → 4-Amino-5-phosphomethyl-2-methylpyrimidine + NADH + 2 Formate + 3 H+  (cytosol)

51. NCAIR synthetase and NCAIR mutase
   ATP + H2CO3 + AIR → ADP + Phosphate + H+ + 5'-Phosphoribosyl-4-carboxy-5-aminoimidazole  (cytosol)

52. Glycerol-3-Phosphate: Acyl-Coa Acyltransferase (16:0), EC 2.3.1.15
   H+ + Glycerol-3-phosphate + Palmitoyl-CoA → 1-hexadecanoyl-sn-glycerol 3-phosphate + CoA  (cytosol)

53. palmitoyl-1-acylglycerol-3-phosphate O-acyltransferase, EC 2.3.1.51
   Palmitoyl-CoA + 1-hexadecanoyl-sn-glycerol 3-phosphate → CoA + 1,2-dihexadecanoyl-sn-glycerol 3-phosphate  (cytosol)

54. Phosphatidate phosphatase (n-C16:0), EC 3.1.3.4
   1,2-dihexadecanoyl-sn-glycerol 3-phosphate + H2O → Phosphate + H+ + 1,2-Diacyl-sn-glycerol dihexadecanoyl  (cytosol)

55. palmitoyl-UDP-glucosyltransferase (monoglucosyl)
   1,2-Diacyl-sn-glycerol dihexadecanoyl + UDP-glucose → UDP + Monoglucosyl-1,2 dipalmitoylglycerol  (cytosol)

56. palmitoyl-UDP-glucosyltransferase (diglucosyl)
   Monoglucosyl-1,2 dipalmitoylglycerol + UDP-glucose → Diglucosyl-1,2 dipalmitoylglycerol + UDP  (cytosol)

57. Lipid composition
   0.005 Phosphatidylglycerophosphate dihexadecanoyl + 0.005 Phosphatidylglycerol dioctadecanoyl + 0.005 Diglucosyl-1,2 dimyristoylglycerol + 0.005 Monoglucosyl-1,2 dimyristoylglycerol + 0.005 Phosphatidylglycerophosphate ditetradecanoyl + 0.005 Diglucosyl-1,2 dipalmitoylglycerol + 0.005 Monoglucosyl-1,2 dipalmitoylglycerol → Lipid  (cytosol)

58. CDP-diacylglycerol synthetase (n-C16:0), EC 2.7.7.41
   CTP + 1,2-dihexadecanoyl-sn-glycerol 3-phosphate → CDP-1,2-dihexadecanoylglycerol + PPi + H+  (cytosol)

59. Phosphatidylglycerol synthase (n-C16:0), EC 2.7.8.5
   Glycerol-3-phosphate + CDP-1,2-dihexadecanoylglycerol → CMP + Phosphatidylglycerophosphate dihexadecanoyl  (cytosol)

60. CYSTATHIONASE-RXN
   H2O + (2R)-2-azaniumyl-4-{[(2R)-2-azaniumyl-2-carboxylatoethyl]sulfanyl}butanoate → L-Cysteine + L-Homoserine  (cytosol)

61. Cofactor Pool
   0.005 Pyridoxol + 0.005 Nicotinamide + 0.005 Mn2+ + 0.005 BIOT + 0.005 PAN + 0.005 Folate + 0.005 ABEE + 0.005 Riboflavin + 0.005 Thiamin + 0.005 Co2+ + 0.005 Mg + 0.005 Na+ + 0.005 Ca2+ + 0.005 Fe2+ + 0.005 K+ + 0.005 Cl- + 0.005 Acetyl-CoA + 0.0005 CoA + 0.0005 FAD + 0.005 NAD + 0.005 NADH + 0.005 NADP + 0.005 NADPH + 0.005 ATP + 0.005 ADP + 0.5 Phosphate + 0.005 PPi + 0.005 GTP + 0.005 GDP → Cofactor Pool  (cytosol)

62. RNA transcription
   0.5 CTP + 0.5 UTP + 2 ATP + 0.5 GTP + H2O → RNA transcription + 2 ADP + 2 Phosphate + PPi  (cytosol)

63. DNA replication
   dATP + 0.5 dCTP + TTP + 0.5 dGTP + 4 ATP + H2O → DNA replication + 4 ADP + 4 Phosphate + PPi  (cytosol)

64. Fatty Acid Biosynthesis (N-C18:0)
   16 NADPH + 15 H+ + Acetoacetyl-ACP + 7 Malonyl-acyl-carrierprotein- → 8 H2O + 16 NADP + 7 CO2 + 7 ACP + Octadecanoyl-ACP  (cytosol)

65. 1-octadecanoyl-sn-glycerol 3-phosphate O-acyltransferase (n-C18:0), EC 2.3.1.51
   1-octadecanoyl-sn-glycerol 3-phosphate + Octadecanoyl-ACP + 2 H+ → 1,2-dioctadecanoyl-sn-glycerol 3-phosphate + ACP  (cytosol)

66. CDP-diacylglycerol synthetase (n-C18:0), EC 2.7.7.41
   1,2-dioctadecanoyl-sn-glycerol 3-phosphate + CTP → CDP-1,2-dioctadecanoylglycerol + PPi + H+  (cytosol)

67. Phosphatidylglycerol synthase (n-C18:0), EC 2.7.8.5
   Glycerol-3-phosphate + CDP-1,2-dioctadecanoylglycerol → CMP + Phosphatidylglycerophosphate dioctadecanoyl  (cytosol)

68. phosphatidylglycerol phosphate phosphatase (n-C18:0), EC 3.1.3.27
   Phosphatidylglycerophosphate dioctadecanoyl + H2O → Phosphate + H+ + Phosphatidylglycerol dioctadecanoyl  (cytosol)

69. glycerol-3-phosphate acyltransferase (C18:0), EC 2.3.1.15
   H+ + Glycerol-3-phosphate + Octadecanoyl-ACP → ACP + 1-octadecanoyl-sn-glycerol 3-phosphate  (cytosol)

70. Threonine dehydrogenase
   H2O + NAD + L-Threonine → NADH + Acetate + Glycine + 2 H+  (cytosol)

71. FA_Synth
   H2O + 7 ATP + 14 NADPH + 8 Acetyl-CoA + 6 H+ → 14 NADP + 7 ADP + 7 Phosphate + 8 CoA + Palmitate  (cytosol)

72. glycerol-3-phosphate acyltransferase (C14:0), EC 2.3.1.15
   Glycerol-3-phosphate + Myristoyl-ACP → ACP + 1-tetradecanoyl-sn-glycerol 3-phosphate  (cytosol)

73. 1-tetradecanoyl-sn-glycerol 3-phosphate O-acyltransferase (n-C14:0), EC 2.3.1.51
   1-tetradecanoyl-sn-glycerol 3-phosphate + H+ + Myristoyl-ACP → 1,2-ditetradecanoyl-sn-glycerol 3-phosphate + ACP  (cytosol)

74. CDP-diacylglycerol synthetase (n-C14:0), EC 2.7.7.41
   CTP + 1,2-ditetradecanoyl-sn-glycerol 3-phosphate → PPi + H+ + CDP-1,2-ditetradecanoylglycerol  (cytosol)

75. Phosphatidylglycerol synthase (n-C14:0), EC 2.7.8.5
   CDP-1,2-ditetradecanoylglycerol + Glycerol-3-phosphate → Phosphatidylglycerophosphate ditetradecanoyl + CMP  (cytosol)

76. Phosphatidate phosphatase (n-C14:0), EC 3.1.3.4
   H2O + 1,2-ditetradecanoyl-sn-glycerol 3-phosphate → Phosphate + H+ + 1,2-Diacyl-sn-glycerol ditetradecanoyl  (cytosol)

77. myristoyl-UDP-glucosyltransferase (monoglucosyl)
   1,2-Diacyl-sn-glycerol ditetradecanoyl + UDP-glucose → UDP + Monoglucosyl-1,2 dimyristoylglycerol  (cytosol)

78. myristoyl-UDP-glucosyltransferase (diglucosyl)
   UDP-glucose + Monoglucosyl-1,2 dimyristoylglycerol → UDP + Diglucosyl-1,2 dimyristoylglycerol  (cytosol)

79. Acetyl-Coa Carboxylase (Biotin-Dependent), EC 6.4.1.2
   Carboxybiotin-carboxyl-carrier protein + Acetyl-CoA ⇌ Holo-[carboxylase] + Malonyl-CoA  (cytosol)
   Genes: hcb:HCBAA847_0455 or hcb:HCBAA847_2259

80. biotin carboxylase, EC 6.3.4.14
   ATP + H2CO3 + Holo-[carboxylase] ⇌ ADP + Phosphate + H+ + Carboxybiotin-carboxyl-carrier protein  (cytosol)
   Genes: hcp:HCN_1536

81. Cytochrome C Oxidase, EC 1.7.2.1, 1.9.3.1
   O2 + 4 H+ + 4 Cytochrome c2+ ⇌ 2 H2O + 4 Cytochrome c3+  (cytosol)
   Genes: hhy:Halhy_4875

82. Nitrite:(acceptor) oxidoreductase, EC 1.7.99.4
   H2O + Nitrite + 2 Cytochrome c3+ ⇌ Nitrate + 3 H+ + 2 Cytochrome c2+  (cytosol)
   Genes: hcb:HCBAA847_1272

83. Thiosulfate:ferricytochrome-c oxidoreductase, EC 1.8.2.2
   2 H2S2O3 + 2 Cytochrome c3+ → Tetrathionate + 2 H+ + 2 Cytochrome c2+  (cytosol)